Pathway: Bacterial secretion system - Calothrix sp. 336/3
KEGG pathway calh03070
Organism: Calothrix sp. 336/3 (Prokaryotes > Bacteria > Cyanobacteriota > Calothrix)
Genes are placed on KEGG's reference pathway by orthology. The organism may not use every step.
Class: Environmental Information Processing > Membrane transport

Genes
  IJ00_00505: hemolysin D [K11003]
  IJ00_01990: hemolysin D [K11003]
  IJ00_03735: hemolysin D [K11003]
  IJ00_06695: hemolysin D [K11003]
  IJ00_00500: peptidase C39 [K11004]
  IJ00_01985: ABC transporter ATP-binding protein [K11004]
  IJ00_03740: ABC transporter ATP-binding protein [K11004]
  IJ00_06700: peptidase C39 [K11004]
  IJ00_13565: peptidase C39 [K11004]
  IJ00_21600: preprotein translocase subunit SecD [K03072]
  IJ00_21605: preprotein translocase subunit SecF [K03074]
  IJ00_13010: preprotein translocase subunit SecE [K03073]
  IJ00_23225: preprotein translocase subunit SecG [K03075]
  IJ00_21400: preprotein translocase subunit SecY [K03076]
  IJ00_24875: protein translocase component YidC [K03217]
  secA (IJ00_10670): preprotein translocase subunit SecA [K03070; EC 7.4.2.8]
  IJ00_22855: cell division protein [K03110]
  IJ00_19420: signal recognition particle [K03106; EC 3.6.5.4]
  IJ00_15805: prohead protease [K03116]
  IJ00_21880: preprotein translocase subunit TatA [K03116]
  IJ00_13925: preprotein translocase subunit TatC [K03118]
